One subsystem of Vibrio-natriegens-CCUG16371-LB (27410/27410-2020-group-project-group-7_vibrio-natriegens), a genome-scale metabolic model of Vibrio natriegens: 49 reactions and 21 genes.
The model file names no subsystems; reactions are grouped by the subsystem or pathway that their identifiers have in BiGG, VMH, KEGG or MetaCyc, so a group may be only a fragment of its pathway.

reaction | equation | compartment | EC | gene rule | PMID
1,4-alpha-D-glucan transport via diffusion (extracellular to periplasm) irreversible | 1,4-alpha-D-glucan [extracellular space] -> 1,4-alpha-D-glucan [periplasm] | several | 2.4.1.161 | WP_014235001.1 | -
3,4DHBZt2 | 3,4-Dihydroxybenzoate [extracellular space] <-> 3,4-Dihydroxybenzoate [periplasm] | several | - | WP_014232014.1 | -
3-methylbutanoic acid transport via diffusion (extracellular to periplasm) | 3-Methylbutanoic acid [extracellular space] <-> 3-Methylbutanoic acid [periplasm] | several | - | WP_014231597.1 or WP_014232546.1 | -
4-hydroxybenzaldehyde transport via diffusion (extracellular to periplasm) | 4-Hydroxybenzaldehyde [extracellular space] <-> 4-Hydroxybenzaldehyde [periplasm] | several | - | WP_014231597.1 or WP_014232546.1 | -
4-Hydroxybenzoate transport (extracellular) | 4-Hydroxybenzoate [extracellular space] <-> 4-Hydroxybenzoate [periplasm] | several | - | WP_014231597.1 or WP_014232546.1 | -
Adenosine transport via diffusion (extracellular to periplasm) | Adenosine [extracellular space] <-> Adenosine [periplasm] | several | - | WP_065297282.1 | -
Arsenate transporter (extracellular to periplasm) | Arsenate [extracellular space] <-> Arsenate [periplasm] | several | - | WP_014231597.1 or WP_014232546.1 | -
Butanol transport via diffusion (extracellular to periplasm) | Butanol [extracellular space] <-> Butanol [periplasm] | several | - | WP_014231597.1 or WP_014232546.1 | -
Benzoate transport via diffusion (extracellular to periplasm) | Benzoate [extracellular space] <-> Benzoate [periplasm] | several | - | WP_014231597.1 or WP_014232546.1 | -
Chloramphenicol transport via TolC system | Chloramphenicol [periplasm] + H+ [periplasm] -> H+ [cytosol] + Chloramphenicol [extracellular space] | several | - | (WP_014230771.1 and WP_014231449.1) or (WP_014230771.1 and WP_065302175.1) or (WP_014231449.1 and WP_065302175.1) or (WP_014230771.1 and WP_014231449.1 and WP_065302175.1) | -
Cromate transport via diffusion (extracellular to periplasm) | Chromate [extracellular space] <-> Chromate [periplasm] | several | - | WP_014231597.1 or WP_014232546.1 | -
Deoxyadenosine transport via diffusion (extracellular to periplasm) | Deoxyadenosine [extracellular space] <-> Deoxyadenosine [periplasm] | several | - | WP_065297282.1 | -
Deoxycytidine transport via diffusion (extracellular to periplasm) | Deoxycytidine [extracellular space] <-> Deoxycytidine [periplasm] | several | - | WP_065297282.1 | -
Fatty acid (dodecanoate) transport via facilitated irreversible diffusion (extracellular to periplasm) | Dodecanoate (n-C12:0) [extracellular space] -> Dodecanoate (n-C12:0) [periplasm] | several | - | WP_065303623.1 | -
Doxorubicin transport via TolC system | Doxorubicin [periplasm] + H+ [periplasm] -> H+ [cytosol] + Doxorubicin [extracellular space] | several | - | (WP_014230771.1 and WP_014231449.1) or (WP_014230771.1 and WP_065302175.1) or (WP_014231449.1 and WP_065302175.1) or (WP_014230771.1 and WP_014231449.1 and WP_065302175.1) | -
Deoxyuridine transport via diffusion (extracellular to periplasm) | Deoxyuridine [extracellular space] <-> Deoxyuridine [periplasm] | several | - | WP_065297282.1 | -
Ferric-dicitrate transport via ton system (extracellular) | Fe(III)dicitrate [extracellular space] + H+ [periplasm] -> H+ [cytosol] + Fe(III)dicitrate [periplasm] | several | - | (WP_014231360.1 and WP_065302996.1) or (WP_014231360.1 and WP_014233527.1 and WP_065303159.1) or (WP_014231360.1 and WP_014231361.1 and WP_014233527.1 and WP_065303159.1) | -
Fe-enterobactin transport via ton system (extracellular) | Fe-enterobactin [extracellular space] + H+ [periplasm] -> H+ [cytosol] + Fe-enterobactin [periplasm] | several | - | WP_014231360.1 or (WP_014231360.1 and WP_014233527.1) or (WP_014231360.1 and WP_014231361.1 and WP_014233527.1) | -
Fusidic acid transport via TolC system | Fusidic acid [periplasm] + H+ [periplasm] -> H+ [cytosol] + Fusidic acid [extracellular space] | several | - | (WP_014230771.1 and WP_014231449.1) or (WP_014230771.1 and WP_065302175.1) or (WP_014231449.1 and WP_065302175.1) or (WP_014230771.1 and WP_014231449.1 and WP_065302175.1) | -
Guanine transport via diffusion (extracellular to periplasm) | Guanine [extracellular space] <-> Guanine [periplasm] | several | - | WP_014231597.1 or WP_014232546.1 or WP_065297282.1 | -
Bicarbonate transport via diffusion (extracellular to periplasm) | Bicarbonate [extracellular space] <-> Bicarbonate [periplasm] | several | - | - | -
Hexadecanoate transport via facilitated irreversible diffusion (extracellular to periplasm) | Hexadecanoate (n-C16:0) [extracellular space] -> Hexadecanoate (n-C16:0) [periplasm] | several | - | WP_065303623.1 | -
Hexadecenoate transport via facilitated irreversible diffusion (extracellular to periplasm) | Hexadecenoate (n-C16:1) [extracellular space] -> Hexadecenoate (n-C16:1) [periplasm] | several | - | WP_065303623.1 | -
4-hydroxyphenylacetate transport via diffusion (extracellular to periplasm) | 4-Hydroxyphenylacetate [extracellular space] <-> 4-Hydroxyphenylacetate [periplasm] | several | - | WP_065298280.1 or WP_065302839.1 or WP_065303233.1 or WP_065303664.1 | -
Inosine transport via diffusion (extracellular to periplasm) | Inosine [extracellular space] <-> Inosine [periplasm] | several | - | WP_065297282.1 | -
L-cysteate transport via ABC system  (extracellular to periplasm) | L-Cysteate [extracellular space] <-> L-Cysteate [periplasm] | several | - | WP_014231597.1 or WP_014232546.1 | -
Maltohexaose transport via diffusion (extracellular to periplasm) irreversible | Maltohexaose [extracellular space] -> Maltohexaose [periplasm] | several | - | WP_014235001.1 | -
MaltopentaoseMaltotriose transport via diffusion (extracellular to periplasm) irreversible | Maltopentaose [extracellular space] -> Maltopentaose [periplasm] | several | - | WP_014235001.1 | -
MaltoseMaltotriose transport via diffusion (extracellular to periplasm) irreversible | Maltose [extracellular space] -> Maltose [periplasm] | several | - | WP_014235001.1 | -
Maltotriose transport via diffusion (extracellular to periplasm) irreversible | Maltotriose [extracellular space] -> Maltotriose [periplasm] | several | - | WP_014235001.1 | -
MaltotetraoseMaltotriose transport via diffusion (extracellular to periplasm) irreversible | Maltotetraose [extracellular space] -> Maltotetraose [periplasm] | several | - | WP_014235001.1 | -
Minocycline transport via TolC system | H+ [periplasm] + Minocycline [periplasm] -> H+ [cytosol] + Minocycline [extracellular space] | several | - | (WP_014230771.1 and WP_014231449.1) or (WP_014230771.1 and WP_065302175.1) or (WP_014231449.1 and WP_065302175.1) or (WP_014230771.1 and WP_014231449.1 and WP_065302175.1) | -
Nitrogen exchange, diffusion (extra-organism to periplasm) | Nitrogen [extracellular space] <-> Nitrogen [periplasm] | several | - | WP_014231597.1 or WP_014232546.1 | -
Octadecanoate transport via facilitated irreversible diffusion (extracellular to periplasm) | Octadecanoate (n-C18:0) [extracellular space] -> Octadecanoate (n-C18:0) [periplasm] | several | - | WP_065303623.1 | -
Octadecenoate (n-C18:1) transport via facilitated irreversible diffusion (extracellular to periplasm) | Octadecenoate (n-C18:1) [extracellular space] -> Octadecenoate (n-C18:1) [periplasm] | several | - | WP_065303623.1 | -
Oxalate:Formate antiporter (extracellular to periplasm) | Oxalate [extracellular space] <-> Oxalate [periplasm] | several | - | WP_014231597.1 or WP_014232546.1 | -
Protoheme transport irreversible out via diffusion (periplasm to extracellular) | Protoheme [periplasm] -> Protoheme [extracellular space] | several | - | - | -
Propanol transport via diffusion (extracellular to periplasm) | 1-Propanol [extracellular space] <-> 1-Propanol [periplasm] | several | - | WP_014231597.1 or WP_014232546.1 | -
Salmochelin S4 Fe III transport via ton system extracellular | H+ [periplasm] + Salmochelin-S4-Fe-III [extracellular space] -> H+ [cytosol] + Salmochelin-S4-Fe-III [periplasm] | several | - | (WP_014231360.1 and WP_014233527.1) or (WP_065298755.1 and WP_065303132.1) or (WP_014231360.1 and WP_014231361.1 and WP_014233527.1) or (WP_014231360.1 and WP_014233527.1 and WP_020333489.1) or (WP_014231360.1 and WP_014231361.1 and WP_014233527.1 and WP_020333489.1) | -
Toluene  outer membrane porin transport | Toluene [extracellular space] <-> Toluene [periplasm] | several | - | WP_014231597.1 or WP_014232546.1 | -
Tetradecanoate transport via facilitated irreversible diffusion (extracellular to periplasm) | Tetradecanoate (n-C14:0) [extracellular space] -> Tetradecanoate (n-C14:0) [periplasm] | several | - | WP_065303623.1 | -
Tetradecenoate transport via facilitated irreversible diffusion (extracellular to periplasm) | Tetradecenoate (n-C14:1) [extracellular space] -> Tetradecenoate (n-C14:1) [periplasm] | several | - | WP_065303623.1 | -
Tetracycline transport via TolC system | H+ [periplasm] + Tetracycline [periplasm] -> H+ [cytosol] + Tetracycline [extracellular space] | several | - | (WP_014230771.1 and WP_014231449.1) or (WP_014230771.1 and WP_065302175.1) or (WP_014231449.1 and WP_065302175.1) or (WP_014230771.1 and WP_014231449.1 and WP_065302175.1) | -
Uridine transport via diffusion (extracellular to periplasm) | Uridine [extracellular space] <-> Uridine [periplasm] | several | - | WP_065297282.1 | -
Vanillate transport via diffusion  extracellular to periplasm | Vanillate [extracellular space] <-> Vanillate [periplasm] | several | - | - | -
Novobiocin transport via diffusion (extracellular to periplasm) | Novobiocin [extracellular space] <-> Novobiocin [periplasm] | several | - | none (spontaneous) | -
Novobiocin transport via TolC system | H+ [periplasm] + Novobiocin [periplasm] -> H+ [cytosol] + Novobiocin [extracellular space] | several | - | (WP_014230771.1 and WP_014231449.1) or (WP_014230771.1 and WP_065302175.1) or (WP_014231449.1 and WP_065302175.1) or (WP_014230771.1 and WP_014231449.1 and WP_065302175.1) | -
Rifampin transport via diffusion (extracellular to periplasm) | Rifampin [extracellular space] <-> Rifampin [periplasm] | several | - | none (spontaneous) | -
Rifampin transport via TolC system | H+ [periplasm] + Rifampin [periplasm] -> H+ [cytosol] + Rifampin [extracellular space] | several | - | (WP_014230771.1 and WP_014231449.1) or (WP_014230771.1 and WP_065302175.1) or (WP_014231449.1 and WP_065302175.1) or (WP_014230771.1 and WP_014231449.1 and WP_065302175.1) | -

Subsystem: Transport, Outer Membrane